A KEGG organism pathway
Organism: Bacillus spizizenii TU-B-10 (Prokaryotes > Bacteria > Bacilli > Bacillus)
The steps and any description are KEGG's general ones. This genome's genes are matched to them by orthology.

## Reactions
  L-Tyrosine <=> 3-(4-Hydroxyphenyl)pyruvate. L-Tyrosine + 2-Oxoglutarate <=> 3-(4-Hydroxyphenyl)pyruvate + L-Glutamate (R00734, EC 2.6.1.1, 2.6.1.9). Catalysed by aspartate aminotransferase: aspB (GYO_2463); histidinol-phosphate aminotransferase: hisC (GYO_2489); aspartate aminotransferase: GYO_1248.
  Prephenate => 3-(4-Hydroxyphenyl)pyruvate. Prephenate + NAD+ <=> 3-(4-Hydroxyphenyl)pyruvate + CO2 + NADH + H+ (R01728, EC 1.3.1.12). Catalysed by prephenate dehydrogenase: tyrA (GYO_2488).

This pathway is Novobiocin biosynthesis - Bacillus spizizenii TU-B-10.
KEGG pathway bst00401
Class: Metabolism > Biosynthesis of other secondary metabolites
